Path2Models BMID000000141246: Folate biosynthesis
Organism: Plasmodium falciparum (isolate HB3)
13 reactions and 5 genes.
The model assigns no subsystems; reactions are grouped by the KEGG pathway of their KEGG reaction, so a group may be only a fragment of its pathway. Arrows are two-way because the pipeline did not curate directions.

- H(+) + dihydrofolate(2-) + ADP + phosphate <-> ATP + L-glutamate + 7,8-dihydropteroate in the intracellular. 7,8-dihydropteroate:L-glutamate ligase (ADP-forming) (EC 6.3.2.12, 6.3.2.17), encoded by PFHG_00971.
- 2-Amino-4-hydroxy-6-hydroxymethyl-7,8-dihydropteridine diphosphate + 4-aminobenzoate <-> diphosphate(3-) + 7,8-dihydropteroate in the intracellular. 2-amino-4-hydroxy-6-hydroxymethyl-7,8-dihydropteridine-diphosphate:4-aminobenzoate 2-amino-4-hydroxydihydropteridine-6-methenyltransferase (EC 2.5.1.15), encoded by PFHG_02567.
- H2O + 7,8-dihydropteroate <-> 4-aminobenzoate + 2-amino-6-(hydroxymethyl)-7,8-dihydropteridin-4-ol in the intracellular. 2-amino-4-hydroxy-6-hydroxymethyl-7,8-dihydropteridine:4-aminobenzoate 2-amino-4-hydroxydihydropteridine-6-methenyltransferase (EC 2.5.1.15), encoded by PFHG_02567.
- H(+) + 2-Amino-4-hydroxy-6-hydroxymethyl-7,8-dihydropteridine diphosphate + AMP <-> ATP + 2-amino-6-(hydroxymethyl)-7,8-dihydropteridin-4-ol in the intracellular. ATP:2-amino-4-hydroxy-6-hydroxymethyl-7,8-dihydropteridine 6'-pyrophosphotransferase (EC 2.7.6.3), encoded by PFHG_02567.
- Tetrahydrofolyl-[Glu](n) + ATP + L-glutamate <-> Tetrahydrofolyl-[Glu](n) + ADP + phosphate in the intracellular. Tetrahydrofolyl-[Glu](n):L-glutamate gamma-ligase (ADP-forming) (EC 6.3.2.17), encoded by PFHG_00971.
- ATP + (6S)-5,6,7,8-tetrahydrofolate + L-glutamate <-> a tetrahydrofolate-glutamate + ADP + phosphate in the intracellular. Tetrahydrofolate:L-glutamate gamma-ligase (ADP-forming) (EC 6.3.2.17), encoded by PFHG_00971.
- H(+) + H2O + GTP <-> Formamidopyrimidine nucleoside triphosphate in the intracellular. GTP 8,9-hydrolase (EC 3.5.4.16), encoded by PFHG_02925.
- H2O + Formamidopyrimidine nucleoside triphosphate <-> 2 H(+) + formate + triaminopyrimidine triphosphate in the intracellular. formamidopyrimidine nucleoside triphosphate amidohydrolase (EC 3.5.4.16), encoded by PFHG_02925.
- H(+) + triaminopyrimidine triphosphate <-> 2,5-Diamino-6-(5'-triphosphoryl-3',4'-trihydroxy-2'-oxopentyl)- amino-4-oxopyrimidine in the intracellular. 2,5-Diaminopyrimidine nucleoside triphosphate mutase (EC 3.5.4.16), encoded by PFHG_02925.
- H(+) + H2O + 7,8-dihydroneopterin 3'-triphosphate(4-) <-> 2,5-Diamino-6-(5'-triphosphoryl-3',4'-trihydroxy-2'-oxopentyl)- amino-4-oxopyrimidine in the intracellular. 2-Amino-4-hydroxy-6-(erythro-1,2,3-trihydroxypropyl) dihydropteridine triphosphate hydrolase (EC 3.5.4.16), encoded by PFHG_02925.
- 3 H2O + 7,8-dihydroneopterin 3'-triphosphate(4-) <-> 2 H(+) + 3 phosphate + 7,8-dihydroneopterin in the intracellular. 2-Amino-4-hydroxy-6-(erythro-1,2,3-trihydroxypropyl) dihydropteridine triphosphate phosphohydrolase (alkaline optimum) (EC 3.1.3.1), encoded by PFHG_03345.
- H(+) + triphosphate(4-) + 6-pyruvoyl-5,6,7,8-tetrahydropterin <-> H(+) + 7,8-dihydroneopterin 3'-triphosphate(4-) in the intracellular. 2-amino-4-hydroxy-6-(erythro-1,2,3-trihydroxypropyl) dihydropteridine triphosphate lyase (EC 4.2.3.12), encoded by PFHG_00633.
- H(+) + H2O + 7,8-dihydroneopterin 3'-triphosphate(4-) <-> 2 H(+) + 6-carboxy-5,6,7,8-tetrahydropterin + triphosphate(4-) + acetaldehyde in the intracellular. 7,8-dihydroneopterin 3'-triphosphate acetaldehyde-lyase (6-carboxy-5,6,7,8-tetrahydropterin and triphosphate-forming) (EC 4.1.2.50), encoded by PFHG_00633.